# Aminobenzoate degradation - Corynebacterium ulcerans 0102
KEGG pathway cue00627
Organism: Corynebacterium ulcerans 0102 (Prokaryotes > Bacteria > Actinomycetota > Corynebacterium)
Projected from a reference pathway through KEGG orthologs, so not all of it need apply to this organism.
Class: Metabolism > Xenobiotics biodegradation and metabolism

Reactions
- Benzoyl phosphate => Benzoate. Benzoyl phosphate + H2O <=> Benzoate + Orthophosphate (R01421, EC 3.6.1.7). Catalysed by acylphosphatase: acyP (CULC0102_1569).
